Fischerella-sp-NIES-3754 (paromita98/RECONSTRUCTION-OF-GENOME-SCALE-METABOLIC-MODEL): betaxanthin biosynthesis
Organism: an organism or community that the file does not name
9 reactions.

1. S-Adenosyl-L-methionine:catechol O-methyltransferase, EC 2.1.1.6
   S-Adenosyl-L-methionine + Catechol ⇌ H+ + S-Adenosyl-homocysteine + Guaiacol  (cytosol)

2. S-Adenosyl-L-methionine:catechol O-methyltransferase, EC 2.1.1.6
   S-Adenosyl-L-methionine + Arterenol ⇌ H+ + S-Adenosyl-homocysteine + L-Normetanephrine  (cytosol)

3. S-Adenosyl-L-methionine:catechol O-methyltransferase, EC 2.1.1.6
   S-Adenosyl-L-methionine + L-Adrenaline ⇌ H+ + S-Adenosyl-homocysteine + L-Metanephrine  (cytosol)

4. S-Adenosyl-L-methionine:catechol O-methyltransferase, EC 2.1.1.6
   S-Adenosyl-L-methionine + Homoprotocatechuate ⇌ H+ + S-Adenosyl-homocysteine + Homovanillate  (cytosol)

5. S-Adenosyl-L-methionine:catechol O-methyltransferase, EC 2.1.1.6
   S-Adenosyl-L-methionine + Dopamine ⇌ H+ + S-Adenosyl-homocysteine + 3-Methoxytyramine  (cytosol)

6. S-adenosyl-L-methionine:2-Hydroxyestrone O-methyltransferase, EC 2.1.1.6
   S-Adenosyl-L-methionine + 2-Hydroxyestrone ⇌ H+ + S-Adenosyl-homocysteine + 2-Methoxyestrone  (cytosol)

7. rxn03260, EC 2.1.1.6
   S-Adenosyl-L-methionine + 2-OH-Estradiol ⇌ H+ + S-Adenosyl-homocysteine + 2-Methoxyestradiol-17beta  (cytosol)

8. S-Adenosyl-L-methionine:catechol O-methyltransferase, EC 2.1.1.6
   S-Adenosyl-L-methionine + 3,4-Dihydroxyphenylethyleneglycol ⇌ H+ + S-Adenosyl-homocysteine + 3-Methoxy-4-hydroxyphenylethyleneglycol  (cytosol)

9. S-Adenosyl-L-methionine:catechol O-methyltransferase, EC 2.1.1.6
   S-Adenosyl-L-methionine + Dihydroxymandelic acid ⇌ H+ + S-Adenosyl-homocysteine + Vanillylmandelic acid  (cytosol)